Drug metabolism in Salmonella enterica subsp enterica serovar Typhimurium str U288
Subsystem of AGORA2 Salmonella enterica subsp enterica serovar Typhimurium str U288, a genome-scale metabolic model of Salmonella enterica subsp enterica serovar Typhimurium str U288, version 2.01. It holds 11 reactions and 2 genes.

1. 5-aminosalicylic acid acetylation (AC5ASAc)
   5-Aminosalicylic Acid (Mesalamine) + Acetyl-CoA -> N-Acetyl-5-Aminosalicylic Acid + CoA  (cytosol)
   Genes: 1171376.3.900_48.peg

2. Chloramphenicol Microbiota nitroreduction, periplasmatic (CAP_NRepp)
   Chloramphenicol [periplasm] + H+ [cytosol] + NADPH [cytosol] <-> H2O [cytosol] + NADP+ [cytosol] + Nitrosochloramphenicol [periplasm]

3. Cytochrome Cbb3 oxidase (Ubiquinol), periplasmatic (CCOuqpp)
   4 H+ [cytosol] + 0.5 O2 [cytosol] + Ubiquinol-8 [cytosol] -> H2O [cytosol] + 4 H+ [periplasm] + Ubiquinone-8 [cytosol]

4. Clonazepam Microbiota nitroreduction, periplasmatic (CZP_NRepp)
   Clonazepam [periplasm] + 3 H+ [cytosol] + 3 NADPH [cytosol] <-> 7-Aminoclonazepam [periplasm] + 2 H2O [cytosol] + 3 NADP+ [cytosol]

5. Cytosine Deaminase (5-Fluorocytosine) (FCSND)
   5-Fluorocytosine + H2O + H+ -> 5-Fluorouracil + Ammonium  (cytosol)
   Genes: 1171376.3.3569.peg

6. H+/K+ Gastric/Non-Gastric P-ATPase And ABC ATPase, periplasmatic (HKtpp), EC 3.6.3.10, 3.6.3.12
   ATP [cytosol] + H2O [cytosol] + potassium [periplasm] -> ADP [cytosol] + H+ [periplasm] + potassium [cytosol] + phosphate [cytosol]

7. 5-aminosalicylic acid acetylation (ISNZDAc)
   Acetyl-CoA + Isoniazid <-> N-Acetylisoniazid + CoA  (cytosol)
   Genes: 1171376.3.900_48.peg

8. Nitrazepam Microbiota nitroreduction, periplasmatic (NZP_NRepp)
   3 H+ [periplasm] + 3 NADPH [cytosol] + Nitrazepam, Benzalin, Neozepam [periplasm] <-> 7-Amino Nitrozepam [periplasm] + 2 H2O [periplasm] + 3 NADP+ [cytosol]

9. Selenate reductase (2-demethylmenaquinone), periplasmatic (SELRdmqpp)
   2-Demethylmenaquinol 8 [cytosol] + selenate [periplasm] -> 2-Demethylmenaquinone 8 [cytosol] + H2O [periplasm] + selenite [periplasm]

10. Selenate reductase (Menaquinol), periplasmatic (SELRmqpp)
   Menaquinol 8 [cytosol] + selenate [periplasm] -> H2O [periplasm] + Menaquinone 8 [cytosol] + selenite [periplasm]

11. NAD(P) transhydrogenase, periplasmatic (THD2pp), EC 1.6.1.1
   2 H+ [periplasm] + NADH [cytosol] + NADP+ [cytosol] -> 2 H+ [cytosol] + NAD+ [cytosol] + NADPH [cytosol]